# Cardiolipin Biosynthesis CL(18:1(11Z)/18:1(9Z)/22:5(7Z,10Z,13Z,16Z,19Z)/20:4(5Z,8Z,11Z,14Z)) (SMP0094128, PW095149)

Organism: Rattus norvegicus
Category: Metabolic

## Reactions and transport
1. NADH + Dihydroxyacetone phosphate + Hydrogen Ion => NAD + Glycerol 3-phosphate; catalysed by Glycerol-3-phosphate dehydrogenase [NAD(+)], cytoplasmic (Gpd1l)
2. Glycerol 3-phosphate + cis-Vaccenoyl-CoA => Coenzyme A + LPA(18:1(11Z)/0:0); catalysed by Glycerol-3-phosphate acyltransferase 2, mitochondrial (Gpat2)
3. Oleoyl-CoA + LPA(18:1(11Z)/0:0) => Coenzyme A + PA(18:1(11Z)/18:1(9Z)); catalysed by 1-acylglycerol-3-phosphate O-acyltransferase 1
4. Transport: PA(18:1(11Z)/18:1(9Z)) [Mitochondrial Outer Membrane] => PA(18:1(11Z)/18:1(9Z)) [Mitochondrial Inner Membrane]
5. Cytidine triphosphate + PA(18:1(11Z)/18:1(9Z)) => CDP-DG(18:1(11Z)/18:1(9Z)) + Pyrophosphate; catalysed by Phosphatidate cytidylyltransferase (Cds2); EC 2.7.7.41
6. CDP-DG(18:1(11Z)/18:1(9Z)) + Glycerol 3-phosphate => Cytidine monophosphate + PGP(18:1(11Z)/18:1(9Z)); catalysed by CDP-diacylglycerol--glycerol-3-phosphate 3-phosphatidyltransferase (Pgs1); EC 2.7.8.5
7. PGP(18:1(11Z)/18:1(9Z)) + Water => PG(18:1(11Z)/18:1(9Z)) + Phosphate; catalysed by Phosphatidylglycerophosphatase and protein-tyrosine phosphatase 1 (Ptpmt1)
8. CDP-DG(22:5(7Z,10Z,13Z,16Z,19Z)/20:4(5Z,8Z,11Z,14Z)) + PG(18:1(11Z)/18:1(9Z)) => Cytidine monophosphate + CL(18:1(11Z)/18:1(9Z)/22:5(7Z,10Z,13Z,16Z,19Z)/20:4(5Z,8Z,11Z,14Z)); catalysed by Cardiolipin synthase (CMP-forming) (Crls1)

## Linked pathways
Glycolysis via Dihydroxyacetone phosphate

## Proteins
Phosphatidate cytidylyltransferase (Cds2, G3V8W2); Phosphatidylglycerophosphatase and protein-tyrosine phosphatase 1 (Ptpmt1, G3V7B6); CDP-diacylglycerol--glycerol-3-phosphate 3-phosphatidyltransferase (Pgs1, D4A5W8); Cardiolipin synthase (CMP-forming) (Crls1, Q5U2V5); Glycerol-3-phosphate dehydrogenase [NAD(+)] (Gpd1l, D3ZAP9); Glycerol-3-phosphate acyltransferase 2, mitochondrial (Gpat2, D3ZI76); 1-acylglycerol-3-phosphate O-acyltransferase 1

## Metabolites
CDP-DG(18:1(11Z)/18:1(9Z)); CDP-DG(22:5(7Z,10Z,13Z,16Z,19Z)/20:4(5Z,8Z,11Z,14Z)); CL(18:1(11Z)/18:1(9Z)/22:5(7Z,10Z,13Z,16Z,19Z)/20:4(5Z,8Z,11Z,14Z)); Coenzyme A; Cytidine monophosphate; Cytidine triphosphate; Dihydroxyacetone phosphate; Glycerol 3-phosphate; Hydrogen Ion; LPA(18:1(11Z)/0:0); NAD; NADH; Oleoyl-CoA; PA(18:1(11Z)/18:1(9Z)); PG(18:1(11Z)/18:1(9Z)); PGP(18:1(11Z)/18:1(9Z)); Phosphate; Pyrophosphate; Water; cis-Vaccenoyl-CoA

## Summary
Cardiolipin (CL) is an important component of the inner mitochondrial membrane where it constitutes about 20% of the total lipid composition. It is essential for the optimal function of numerous enzymes that are involved in mitochondrial energy metabolism (Wikipedia). Cardiolipin biosynthesis occurs mainly in the mitochondria, but there also exists an alternative synthesis route for CDP-diacylglycerol that takes place in the endoplasmic reticulum. This second route may supplement this pathway. All membrane-localized enzymes are coloured dark green in the image. First, dihydroxyacetone phosphate (or glycerone phosphate) from glycolysis is used by the cytosolic enzyme glycerol-3-phosphate dehydrogenase [NAD(+)] to synthesize sn-glycerol 3-phosphate. Second, the mitochondrial outer membrane enzyme glycerol-3-phosphate acyltransferase esterifies an acyl-group to the sn-1 position of sn-glycerol 3-phosphate to form 1-acyl-sn-glycerol 3-phosphate (lysophosphatidic acid or LPA). Third, the enzyme 1-acyl-sn-glycerol-3-phosphate acyltransferase converts LPA into phosphatidic acid (PA or 1,2-diacyl-sn-glycerol 3-phosphate) by esterifying an acyl-group to the sn-2 position of the glycerol backbone. PA is then transferred to the inner mitochondrial membrane to continue cardiolipin synthesis. Fourth, magnesium-dependent phosphatidate cytidylyltransferase catalyzes the conversion of PA into CDP-diacylglycerol. Fifth, CDP-diacylglycerol--glycerol-3-phosphate 3-phosphatidyltransferase synthesizes phosphatidylglycerophosphate (PGP). Sixth, phosphatidylglycerophosphatase and protein-tyrosine phosphatase dephosphorylates PGP to form phosphatidylglycerol (PG). Last, cardiolipin synthase catalyzes the synthesis of cardiolipin by transferring a phosphatidyl group from a second CDP-diacylglycerol to PG. It requires a divalent metal cation cofactor.